Sulfur relay system - Clostridium beijerinckii NCIMB 14988
KEGG pathway cbei04122
Organism: Clostridium beijerinckii NCIMB 14988 (Prokaryotes > Bacteria > Clostridia > Clostridium)
The steps and any description are KEGG's general ones. This genome's genes are matched to them by orthology.
Class: Genetic Information Processing > Folding, sorting and degradation

Ubiquitin and ubiquitin-like proteins (Ubls) are signalling messengers that control many cellular functions, such as cell proliferation, apoptosis, and DNA repair. It is suggested that Ub-protein modification evolved from prokaryotic sulfurtransfer systems. Molybdenum cofactor (Moco) and thiamin are sulfur-containing cofactors whose biosynthesis includes a key sulfur transfer step that uses unique sulfur carrier proteins, MoaD and ThiS. Ubiquitin, MoaD, and ThiS are all structurally related proteins whose C-termini are activated through adenylation by homologous E1-like enzymes. s2T biosynthesis may share similar chemistry with Moco and thiamin synthesis. In Saccharomyces cerevisiae, Urm1 and Uba4 function as part of a ubl protein conjugation system, though they have sequence homology to bacterial sulfur-transfer enzymes and the ability to function in sulfur transfer.

Interactions and regulation (reference wiring, genes placed by orthology):
  LF65_01221 [iscS]/LF65_01445 [iscS]/LF65_02679 [iscS] activates LF65_03280 [moeB].
  LF65_01221 [iscS]/LF65_01445 [iscS]/LF65_02679 [iscS] activates LF65_01446 [thiI].
  LF65_01446 [thiI] binds LF65_00720 [thiF].

Genes:
  LF65_01223: tRNA(5-methylaminomethyl-2-thiouridylate)-methyltransferase [K00566; EC 2.8.1.13]
  LF65_00720: thiamine biosynthesis protein ThiF [K03148; EC 2.7.7.73]
  LF65_01446: thiamine biosynthesis protein ThiI [K03151; EC 2.8.1.4]
  moaC (LF65_02159): cyclic pyranopterin monophosphate synthase accessory protein [K03637; EC 4.6.1.17]
  moaC (LF65_03647): cyclic pyranopterin monophosphate synthase accessory protein [K03637; EC 4.6.1.17]
  moaC (LF65_04276): cyclic pyranopterin monophosphate synthase accessory protein [K03637; EC 4.6.1.17]
  LF65_02158: cyclic pyranopterin phosphate synthase MoaA [K03639; EC 4.1.99.22]
  LF65_03645: cyclic pyranopterin phosphate synthase MoaA [K03639; EC 4.1.99.22]
  LF65_04277: cyclic pyranopterin phosphate synthase MoaA [K03639; EC 4.1.99.22]
  LF65_04287: molybdenum cofactor biosynthesis protein [K03831; EC 2.7.7.75]
  LF65_01221: cysteine desulfurase NifS [K04487; EC 2.8.1.7]
  LF65_01445: cysteine desulfurase [K04487; EC 2.8.1.7]
  LF65_02679: cysteine desulfurase DndA [K04487; EC 2.8.1.7]
  LF65_03280: adenylyltransferase [K21029; EC 2.7.7.80]
  LF65_03276: hypothetical protein [K21140; EC 3.13.1.6]
